411467.62 (emmamglass/ProbioticsAndWomensHealth): Histidine metabolism
Organism: Pseudoflavonifractor capillosus ATCC 29799
11 reactions and 18 genes.
The model file names no subsystems; reactions are grouped by the subsystem or pathway that their identifiers have in BiGG, VMH, KEGG or MetaCyc, so a group may be only a fragment of its pathway.
The model names genes by KEGG entries, such as ibu:IB211_01550. These are probably homologs, not this organism's own genes.

- ATP + PRPP => PPi + H+ + Phosphoribosyl-ATP in the cytosol. Phosphoribosyladenosine Triphosphate:Pyrophosphate Phosphoribosyltransferase (EC 2.4.2.17), encoded by ibu:IB211_01550 or ibu:IB211_01551.
- Phosphoribosyl-ATP + H2O => Phosphoribosyl-AMP + PPi + 2 H+ in the cytosol. Phosphoribosyl-Atp Pyrophosphatase (EC 3.6.1.31), encoded by vff:VITFI_CDS0187 or rbp:B6259_05335.
- H2O + Phosphoribosyl-AMP <=> phosphoribosylformiminoaicar-phosphate in the cytosol. 1-(5-phospho-D-ribosyl)-AMP 1,6-hydrolase (EC 3.5.4.19), encoded by vff:VITFI_CDS0187 or ibu:IB211_01558.
- phosphoribosylformiminoaicar-phosphate <=> phosphoribulosylformimino-AICAR-phosphate in the cytosol. 1-(5-Phosphoribosyl)-5-[(5-Phosphoribosylamino)Methylideneamino]Imidazole-4-Carboxamide Ketol-Isomerase (EC 5.3.1.16), encoded by ibu:IB211_01555.
- phosphoribulosylformimino-AICAR-phosphate + L-Glutamine => AICAR + L-Glutamate + H+ + D-erythro-imidazol-glycerol-phosphate in the cytosol. GLUTAMIDOTRANS-RXN (EC 2.4.2.-, 4.1.3.-, 4.3.2.10), encoded by ibu:IB211_01554 or ibu:IB211_01556.
- L-Glutamate + imidazole acetol-phosphate <=> 2-Oxoglutarate + L-histidinol-phosphate in the cytosol. 5-Amino-2-oxopentanoate:2-oxoglutarate aminotransferase (EC 2.6.1.9), encoded by ibu:IB211_01501.
- L-histidinol-phosphate + H2O => L-Histidinol + Phosphate in the cytosol. HISTIDPHOS-RXN (EC 3.1.3.15), encoded by fpla:A4U99_04195 or abut:Ami103574_09050 or ddh:Desde_0873 or ccb:Clocel_3013.
- NAD + L-Histidinol <=> NADH + H+ + L-Histidinal in the cytosol. Histidinol dehydrogenase (EC 1.1.1.23), encoded by bcv:Bcav_2396 or ibu:IB211_01552.
- L-Histidinal + H2O + NAD <=> L-Histidine + NADH + 2 H+ in the cytosol. Histidinal dehydrogenase (EC 1.1.1.23), encoded by bcv:Bcav_2396 or ibu:IB211_01552.
- D-erythro-imidazol-glycerol-phosphate => imidazole acetol-phosphate + H2O in the cytosol. D-erythro-1-(Imidazol-4-yl)glycerol 3-phosphate hydro-lyase (EC 4.2.1.19), encoded by ibu:IB211_01553.
- Imidazole acetaldehyde + H2O + NAD <=> 4-Imidazoleacetate + NADH + 2 H+ in the cytosol. Imidazole acetaldehyde:NAD+ oxidoreductase (EC 1.2.1.3), encoded by cpor:BED41_00575 or fpla:A4U99_05100.

Genes: ibu:IB211_01553, fpla:A4U99_04195, abut:Ami103574_09050, ddh:Desde_0873, ccb:Clocel_3013, vff:VITFI_CDS0187, rbp:B6259_05335, ibu:IB211_01558, bcv:Bcav_2396, ibu:IB211_01552, ibu:IB211_01550, ibu:IB211_01551, ibu:IB211_01554, ibu:IB211_01556, cpor:BED41_00575, fpla:A4U99_05100, ibu:IB211_01501, ibu:IB211_01555